Pathway: Pantothenate and CoA biosynthesis - Pseudomonas syringae CC1557
KEGG pathway psyr00770
Organism: Pseudomonas syringae CC1557 (Prokaryotes > Bacteria > other Gammaproteobacteria > Pseudomonas)
Projected from a reference pathway through KEGG orthologs, so not all of it need apply to this organism.
Class: Metabolism > Metabolism of cofactors and vitamins

Coenzyme A biosynthesis, pantothenate => CoA (module M00120, complete in this genome):
Step 1: Pantothenate => D-4'-Phosphopantothenate. ATP + Pantothenate <=> ADP + D-4'-Phosphopantothenate (R03018, EC 2.7.1.33). Catalysed by type III pantothenate kinase: N018_02935.
Step 2: D-4'-Phosphopantothenate => (R)-4'-Phosphopantothenoyl-L-cysteine. CTP + D-4'-Phosphopantothenate + L-Cysteine <=> CMP + Diphosphate + (R)-4'-Phosphopantothenoyl-L-cysteine (R04231, EC 6.3.2.5). Catalysed by phosphopantothenoylcysteine decarboxylase / phosphopantothenate---cysteine ligase: N018_00510.
Step 3: (R)-4'-Phosphopantothenoyl-L-cysteine => Pantetheine 4'-phosphate. (R)-4'-Phosphopantothenoyl-L-cysteine <=> Pantetheine 4'-phosphate + CO2 (R03269, EC 4.1.1.36). Catalysed by phosphopantothenoylcysteine decarboxylase / phosphopantothenate---cysteine ligase: N018_00510.
Step 4: Pantetheine 4'-phosphate <=> Dephospho-CoA. ATP + Pantetheine 4'-phosphate <=> Diphosphate + Dephospho-CoA (R03035, EC 2.7.7.3). Catalysed by pantetheine-phosphate adenylyltransferase: N018_01675.
Step 5: Dephospho-CoA => CoA. ATP + Dephospho-CoA <=> ADP + CoA (R00130, EC 2.7.1.24). Catalysed by dephospho-CoA kinase: coaE (N018_21735).

Pantothenate biosynthesis, valine/L-aspartate => pantothenate (module M00119, partly present):
Step 1: L-Valine <=> 3-Methyl-2-oxobutanoic acid. L-Valine + 2-Oxoglutarate <=> 3-Methyl-2-oxobutanoic acid + L-Glutamate (R01214, EC 2.6.1.42). Catalysed by branched-chain amino acid aminotransferase: N018_19910.
Step 2: 3-Methyl-2-oxobutanoic acid => 2-Dehydropantoate. 5,10-Methylenetetrahydrofolate + 3-Methyl-2-oxobutanoic acid + H2O <=> Tetrahydrofolate + 2-Dehydropantoate (R01226, EC 2.1.2.11). Catalysed by 3-methyl-2-oxobutanoate hydroxymethyltransferase: N018_21550.
Step 3: 2-Dehydropantoate <=> (R)-Pantoate. (R)-Pantoate + NADP+ <=> 2-Dehydropantoate + NADPH + H+ (R02472, EC 1.1.1.169). Catalysed by 2-dehydropantoate 2-reductase: N018_04780, N018_09640.
Step 4: New starting compound: L-Aspartate => beta-Alanine. Reaction R00489. No gene is listed for this step.
Step 5: (R)-Pantoate + beta-Alanine => Pantothenate. ATP + (R)-Pantoate + beta-Alanine <=> AMP + Diphosphate + Pantothenate (R02473, EC 6.3.2.1). Catalysed by pantoate--beta-alanine ligase: panC (N018_21555).

Further reactions:
* 3-Aminopropanal => beta-Alanine. 3-Aminopropanal + NAD+ + H2O <=> beta-Alanine + NADH + H+ (R00904, EC 1.2.1.3). Catalysed by aldehyde dehydrogenase (NAD+): N018_17140, N018_07865, N018_07915.
* Pantetheine 4'-phosphate <=> Dephospho-CoA. Dephospho-CoA + H2O <=> Pantetheine 4'-phosphate + AMP (R03036, EC 3.6.1.9). Catalysed by nucleoside triphosphate diphosphatase: N018_06940.
* Acyl-carrier protein => Pantetheine 4'-phosphate + Apo-[acyl-carrier protein]. Acyl-carrier protein + H2O <=> Pantetheine 4'-phosphate + Apo-[acyl-carrier protein] (R01623, EC 3.1.4.14). Catalysed by acyl carrier protein phosphodiesterase: N018_04945.
* Pyruvate => (S)-2-Acetolactate. (S)-2-Acetolactate + CO2 <=> 2 Pyruvate (R00226, EC 2.2.1.6). Catalysed by acetolactate synthase I/II/III large subunit: N018_21460, N018_13915; acetolactate synthase I/III small subunit: N018_21455.
* (S)-2-Acetolactate => (R)-2,3-Dihydroxy-3-methylbutanoate. (R)-2,3-Dihydroxy-3-methylbutanoate + NADP+ <=> (S)-2-Acetolactate + NADPH + H+ (R04439, EC 1.1.1.86). Catalysed by ketol-acid reductoisomerase: N018_21450.
* (R)-2,3-Dihydroxy-3-methylbutanoate => 3-Methyl-2-oxobutanoic acid. (R)-2,3-Dihydroxy-3-methylbutanoate <=> 3-Methyl-2-oxobutanoic acid + H2O (R04441, EC 4.2.1.9). Catalysed by dihydroxy-acid dehydratase: N018_23770.
* Pantetheine => Pantetheine 4'-phosphate. ATP + Pantetheine <=> ADP + Pantetheine 4'-phosphate (R02971, EC 2.7.1.33). Catalysed by type III pantothenate kinase: N018_02935.
* N-((R)-Pantothenoyl)-L-cysteine => (R)-4'-Phosphopantothenoyl-L-cysteine. ATP + N-((R)-Pantothenoyl)-L-cysteine <=> ADP + (R)-4'-Phosphopantothenoyl-L-cysteine (R04391, EC 2.7.1.33). Catalysed by type III pantothenate kinase: N018_02935.

Modules complete in this genome:
* Valine/isoleucine biosynthesis, pyruvate => valine / 2-oxobutanoate => isoleucine (M00019)
* Coenzyme A biosynthesis, pantothenate => CoA (M00120)
